Cardiolipin Biosynthesis CL(18:2(9Z,12Z)/20:4(5Z,8Z,11Z,14Z)/22:5(4Z,7Z,10Z,13Z,16Z)/18:2(9Z,12Z)) (SMP0071879, PW072895)

Organism: Mus musculus
Category: Metabolic
Propagated by homology from PW030343

Summary
Cardiolipin (CL) is an important component of the inner mitochondrial membrane where it constitutes about 20% of the total lipid composition. It is essential for the optimal function of numerous enzymes that are involved in mitochondrial energy metabolism (Wikipedia). Cardiolipin biosynthesis occurs mainly in the mitochondria, but there also exists an alternative synthesis route for CDP-diacylglycerol that takes place in the endoplasmic reticulum. This second route may supplement this pathway. All membrane-localized enzymes are coloured dark green in the image. First, dihydroxyacetone phosphate (or glycerone phosphate) from glycolysis is used by the cytosolic enzyme glycerol-3-phosphate dehydrogenase [NAD(+)] to synthesize sn-glycerol 3-phosphate. Second, the mitochondrial outer membrane enzyme glycerol-3-phosphate acyltransferase esterifies an acyl-group to the sn-1 position of sn-glycerol 3-phosphate to form 1-acyl-sn-glycerol 3-phosphate (lysophosphatidic acid or LPA). Third, the enzyme 1-acyl-sn-glycerol-3-phosphate acyltransferase converts LPA into phosphatidic acid (PA or 1,2-diacyl-sn-glycerol 3-phosphate) by esterifying an acyl-group to the sn-2 position of the glycerol backbone. PA is then transferred to the inner mitochondrial membrane to continue cardiolipin synthesis. Fourth, magnesium-dependent phosphatidate cytidylyltransferase catalyzes the conversion of PA into CDP-diacylglycerol. Fifth, CDP-diacylglycerol--glycerol-3-phosphate 3-phosphatidyltransferase synthesizes phosphatidylglycerophosphate (PGP). Sixth, phosphatidylglycerophosphatase and protein-tyrosine phosphatase dephosphorylates PGP to form phosphatidylglycerol (PG). Last, cardiolipin synthase catalyzes the synthesis of cardiolipin by transferring a phosphatidyl group from a second CDP-diacylglycerol to PG. It requires a divalent metal cation cofactor.

Proteins
Glycerol-3-phosphate acyltransferase 1, mitochondrial (Gpam, Q61586); Phosphatidylglycerophosphatase and protein-tyrosine phosphatase 1 (Ptpmt1, Q66GT5); CDP-diacylglycerol--glycerol-3-phosphate 3-phosphatidyltransferase, mitochondrial (Pgs1, Q8BHF7); Phosphatidate cytidylyltransferase 2 (Cds2, Q99L43); 1-acyl-sn-glycerol-3-phosphate acyltransferase epsilon (Agpat5, Q9D1E8); Cardiolipin synthase (CMP-forming) (Crls1, Q80ZM8); Glycerol-3-phosphate dehydrogenase [NAD(+)], cytoplasmic (Gpd1, P13707)

Metabolites
Arachidonyl-CoA; CDP-DG(18:2(9Z,12Z)/20:4(5Z,8Z,11Z,14Z)); CDP-DG(22:5(4Z,7Z,10Z,13Z,16Z)/18:2(9Z,12Z)); CL(18:2(9Z,12Z)/20:4(5Z,8Z,11Z,14Z)/22:5(4Z,7Z,10Z,13Z,16Z)/18:2(9Z,12Z)); Coenzyme A; Cytidine monophosphate; Cytidine triphosphate; Dihydroxyacetone phosphate; Glycerol 3-phosphate; Hydrogen Ion; LPA(18:2(9Z,12Z)/0:0); Linoleoyl-CoA; NAD; NADH; PA(18:2(9Z,12Z)/20:4(5Z,8Z,11Z,14Z)); PG(18:2(9Z,12Z)/20:4(5Z,8Z,11Z,14Z)); PGP(18:2(9Z,12Z)/20:4(5Z,8Z,11Z,14Z)); Phosphate; Pyrophosphate; Water

Steps
1. NADH + Dihydroxyacetone phosphate + Hydrogen Ion => NAD + Glycerol 3-phosphate; catalysed by Glycerol-3-phosphate dehydrogenase [NAD(+)], cytoplasmic (Gpd1)
2. Linoleoyl-CoA + Glycerol 3-phosphate => Coenzyme A + LPA(18:2(9Z,12Z)/0:0); catalysed by Glycerol-3-phosphate acyltransferase 1, mitochondrial (Gpam)
3. Arachidonyl-CoA + LPA(18:2(9Z,12Z)/0:0) => Coenzyme A + PA(18:2(9Z,12Z)/20:4(5Z,8Z,11Z,14Z)); catalysed by 1-acyl-sn-glycerol-3-phosphate acyltransferase epsilon (Agpat5)
4. Transport: PA(18:2(9Z,12Z)/20:4(5Z,8Z,11Z,14Z)) [Mitochondrial Outer Membrane] => PA(18:2(9Z,12Z)/20:4(5Z,8Z,11Z,14Z)) [Mitochondrial Inner Membrane]
5. Cytidine triphosphate + PA(18:2(9Z,12Z)/20:4(5Z,8Z,11Z,14Z)) => CDP-DG(18:2(9Z,12Z)/20:4(5Z,8Z,11Z,14Z)) + Pyrophosphate; catalysed by Phosphatidate cytidylyltransferase 2 (Cds2); EC 2.7.7.41
6. CDP-DG(18:2(9Z,12Z)/20:4(5Z,8Z,11Z,14Z)) + Glycerol 3-phosphate => Cytidine monophosphate + PGP(18:2(9Z,12Z)/20:4(5Z,8Z,11Z,14Z)); catalysed by CDP-diacylglycerol--glycerol-3-phosphate 3-phosphatidyltransferase, mitochondrial (Pgs1); EC 2.7.8.5
7. Water + PGP(18:2(9Z,12Z)/20:4(5Z,8Z,11Z,14Z)) => PG(18:2(9Z,12Z)/20:4(5Z,8Z,11Z,14Z)) + Phosphate; catalysed by Phosphatidylglycerophosphatase and protein-tyrosine phosphatase 1 (Ptpmt1)
8. PG(18:2(9Z,12Z)/20:4(5Z,8Z,11Z,14Z)) + CDP-DG(22:5(4Z,7Z,10Z,13Z,16Z)/18:2(9Z,12Z)) => CL(18:2(9Z,12Z)/20:4(5Z,8Z,11Z,14Z)/22:5(4Z,7Z,10Z,13Z,16Z)/18:2(9Z,12Z)) + Cytidine monophosphate; catalysed by Cardiolipin synthase (CMP-forming) (Crls1)

Linked pathways
Glycolysis via Dihydroxyacetone phosphate

References
PMID 22409430